Pathway: Biosynthesis of secondary metabolites - Mycobacterium tuberculosis BT2 (part 2 of 3)
KEGG pathway mtuu01110
Organism: Mycobacterium tuberculosis BT2 (Prokaryotes > Bacteria > Actinomycetota > Mycobacterium)
The steps and any description are KEGG's general ones. This genome's genes are matched to them by orthology.

Trehalose biosynthesis, D-glucose-1P => trehalose (module M00565, partly present):
1) D-Glucose 1-phosphate <=> ADP-glucose. ATP + D-Glucose 1-phosphate <=> Diphosphate + ADP-glucose (R00948, EC 2.7.7.27). Catalysed by glucose-1-phosphate adenylyltransferase: glgC (HKBT2_1296).
2) ADP-glucose <=> Amylose. Reaction R02421. No gene is listed for this step.
3) Amylose <=> Starch (R02110, EC 2.4.1.18). Catalysed by 1,4-alpha-glucan branching enzyme: glgB (HKBT2_1416); 1,4-alpha-glucan branching enzyme: HKBT2_3190.
4) Starch <=> Maltodextrin. Starch + n H2O <=> (n+1) Maltodextrin (R11261, EC 3.2.1.68). Catalysed by isoamylase: treX (HKBT2_1674).
5) Maltodextrin <=> 1-alpha-D-[(1->4)-alpha-D-Glucosyl](n-1)-alpha-D-glucopyranoside (R01824, EC 5.4.99.15). Catalysed by (1->4)-alpha-D-glucan 1-alpha-D-glucosylmutase: treY (HKBT2_1673).
6) 1-alpha-D-[(1->4)-alpha-D-Glucosyl](n-1)-alpha-D-glucopyranoside <=> alpha,alpha-Trehalose. 1-alpha-D-[(1->4)-alpha-D-Glucosyl](n-1)-alpha-D-glucopyranoside + H2O <=> alpha,alpha-Trehalose + Maltodextrin (R11256, EC 3.2.1.141). Catalysed by maltooligosyltrehalose trehalohydrolase: treZ (HKBT2_1672).

Phenylalanine biosynthesis, chorismate => phenylpyruvate => phenylalanine (module M00024, partly present):
1) Chorismate <=> Prephenate (R01715, EC 5.4.99.5). Catalysed by chorismate mutase: HKBT2_0999, HKBT2_1982.
2) Prephenate <=> Phenylpyruvate. Prephenate <=> Phenylpyruvate + H2O + CO2 (R01373, EC 4.2.1.51). Catalysed by prephenate dehydratase: pheA (HKBT2_4060).
3) Phenylpyruvate <=> L-Phenylalanine. L-Phenylalanine + 2-Oxoglutarate <=> Phenylpyruvate + L-Glutamate (R00694, EC 2.6.1.9). Catalysed by histidinol-phosphate aminotransferase: hisC1, cobC, hisC2.

Further reactions:
- Obtusifoliol <=> 4alpha-Methyl-5alpha-ergosta-8,14,24(28)-trien-3beta-ol. Obtusifoliol + 3 [Reduced NADPH---hemoprotein reductase] + 3 Oxygen <=> 4alpha-Methyl-5alpha-ergosta-8,14,24(28)-trien-3beta-ol + Formate + 3 [Oxidized NADPH---hemoprotein reductase] + 4 H2O (R05731, EC 1.14.14.154). Catalysed by sterol 14alpha-demethylase: cyp51 (HKBT2_0804).
- Lanosterol <=> 4,4-Dimethyl-5alpha-cholesta-8,14,24-trien-3beta-ol. Lanosterol + 3 [Reduced NADPH---hemoprotein reductase] + 3 Oxygen <=> 4,4-Dimethyl-5alpha-cholesta-8,14,24-trien-3beta-ol + Formate + 3 [Oxidized NADPH---hemoprotein reductase] + 4 H2O (R05640, EC 1.14.14.154). Catalysed by sterol 14alpha-demethylase: cyp51.
- 3-Oxo-OPC8-CoA <=> OPC6-CoA. OPC6-CoA + Acetyl-CoA <=> CoA + 3-Oxo-OPC8-CoA (R07891, EC 2.3.1.16). Catalysed by acetyl-CoA acyltransferase: fadA5 (HKBT2_3756), fadA6 (HKBT2_3766), ltp1 (HKBT2_2939).
- 3-Oxo-OPC6-CoA <=> OPC4-CoA. OPC4-CoA + Acetyl-CoA <=> CoA + 3-Oxo-OPC6-CoA (R07895, EC 2.3.1.16). Catalysed by acetyl-CoA acyltransferase: fadA5, fadA6, ltp1.
- 3-Oxo-OPC4-CoA <=> (+)-7-Isojasmonic acid CoA. (+)-7-Isojasmonic acid CoA + Acetyl-CoA <=> CoA + 3-Oxo-OPC4-CoA (R07899, EC 2.3.1.16). Catalysed by acetyl-CoA acyltransferase: fadA5, fadA6, ltp1.
- Geranylgeranyl diphosphate <=> Prephytoene diphosphate. 2 Geranylgeranyl diphosphate <=> Diphosphate + Prephytoene diphosphate (R02065, EC 2.5.1.32). Catalysed by 15-cis-phytoene synthase: phyA (HKBT2_3595).
- Prephytoene diphosphate <=> 15-cis-Phytoene. Prephytoene diphosphate <=> Diphosphate + 15-cis-Phytoene (R04218, EC 2.5.1.32). Catalysed by 15-cis-phytoene synthase: phyA.
- Acetyl-CoA <=> Acetoacetyl-CoA. 2 Acetyl-CoA <=> CoA + Acetoacetyl-CoA (R00238, EC 2.3.1.16, 2.3.1.9). Catalysed by acetyl-CoA C-acetyltransferase: fadA2 (HKBT2_0260), fadA (HKBT2_0903), HKBT2_0963, fadA3 (HKBT2_1140), fadA4 (HKBT2_1413), HKBT2_1964, ltp3 (HKBT2_3733), fadA5, fadA6; acetyl-CoA acyltransferase: fadA5, fadA6, ltp1.
- 2-Phosphoglycolate <=> Glycolate. 2-Phosphoglycolate + H2O <=> Glycolate + Orthophosphate (R01334, EC 3.1.3.18). Catalysed by phosphoglycolate phosphatase: HKBT2_2358.
- Glycolate + Oxygen <=> Glyoxylate + Hydrogen peroxide (R00475, EC 1.1.3.15). Catalysed by glycolate dehydrogenase FAD-linked subunit: HKBT2_1341, HKBT2_2404.
- Glycine <=> L-Serine. 5,10-Methylenetetrahydrofolate + Glycine + H2O <=> Tetrahydrofolate + L-Serine (R00945, EC 2.1.2.1). Catalysed by glycine hydroxymethyltransferase: glyA2 (HKBT2_0077), glyA (HKBT2_1164).
- Glycine <=> Ammonia. Glycine + Tetrahydrofolate + NAD+ <=> 5,10-Methylenetetrahydrofolate + Ammonia + CO2 + NADH + H+ (R01221, EC 1.4.1.27). Catalysed by glycine cleavage system P protein (glycine dehydrogenase): gcvB (HKBT2_1929); dihydrolipoyl dehydrogenase: lpd (HKBT2_0480); glycine cleavage system T protein (aminomethyltransferase): gcvT (HKBT2_2333); glycine cleavage system H protein: gcvH (HKBT2_1923).
- Chorismate <=> 4-Hydroxybenzoate. 4-Hydroxybenzoate + Pyruvate <=> Chorismate (R01302, EC 4.1.3.40). Catalysed by chorismate lyase: HKBT2_3100.
- 2-Methoxy-6-all-trans-polyprenyl-1,4-benzoquinol <=> 5-Methoxy-2-methyl-3-(all-trans-polyprenyl)benzene-1,4-diol. S-Adenosyl-L-methionine + 2-Methoxy-6-all-trans-polyprenyl-1,4-benzoquinol <=> S-Adenosyl-L-homocysteine + 5-Methoxy-2-methyl-3-(all-trans-polyprenyl)benzene-1,4-diol (R09737, EC 2.1.1.201). Catalysed by demethylmenaquinone methyltransferase / 2-methoxy-6-polyprenyl-1,4-benzoquinol methylase: menH.
- D-Fructose 6-phosphate <=> D-Mannose 6-phosphate. D-Mannose 6-phosphate <=> D-Fructose 6-phosphate (R00772, EC 5.3.1.8). Catalysed by mannose-6-phosphate isomerase: manA (HKBT2_3438).
- D-Mannose 6-phosphate <=> D-Mannose 1-phosphate (R01818, EC 5.4.2.8). Catalysed by phosphomannomutase: manB1 (HKBT2_3440), pmmB (HKBT2_3493).
- D-Mannose 1-phosphate <=> GDP-mannose. GTP + D-Mannose 1-phosphate <=> Diphosphate + GDP-mannose (R00885, EC 2.7.7.13). Catalysed by mannose-1-phosphate guanylyltransferase: manB2 (HKBT2_3449).
- Anthraniloyl-CoA <=> 2-Methylquinolin-4-ol. Anthraniloyl-CoA + 2 Malonyl-CoA <=> 2-Methylquinolin-4-ol + 3 CO2 + 3 CoA (R12049, EC 2.3.1.-). Catalysed by acyl carrier protein: HKBT2_1434, acpP (HKBT2_2370).
- Indoleglycerol phosphate <=> Indole. Indoleglycerol phosphate <=> Indole + D-Glyceraldehyde 3-phosphate (R02340, EC 4.2.1.20). Catalysed by tryptophan synthase alpha chain: trpA; tryptophan synthase beta chain: trpB.
- L-Methionine <=> S-Adenosyl-L-methionine. Orthophosphate + Diphosphate + S-Adenosyl-L-methionine <=> ATP + L-Methionine + H2O (R00177, EC 2.5.1.6). Catalysed by S-adenosylmethionine synthetase: metK (HKBT2_1489).
- L-4-Hydroxyphenylglycine + L-Arginine + L-Serine <=> Nocardicin G. 5 ATP + 3 L-4-Hydroxyphenylglycine + L-Arginine + L-Serine + H2O <=> 5 AMP + 5 Diphosphate + Nocardicin G + L-4-Hydroxyphenylglycyl-L-arginine (R10880). Catalysed by MbtH protein: mbtH (HKBT2_2510).
- Fe-coproporphyrin III <=> Heme. Fe-coproporphyrin III + 2 Hydrogen peroxide <=> Heme + 2 CO2 + 4 H2O (R11522, EC 1.3.98.5). Catalysed by hydrogen peroxide-dependent heme synthase: HKBT2_2822.
- L-Arogenate <=> L-Phenylalanine. L-Arogenate <=> L-Phenylalanine + H2O + CO2 (R00691, EC 4.2.1.51). Catalysed by prephenate dehydratase: pheA.
- Lanosterol <=> 4,4-Dimethyl-5alpha-cholesta-8,14,24-trien-3beta-ol. Lanosterol + 6 Reduced ferredoxin + 6 H+ + 3 Oxygen <=> 4,4-Dimethyl-5alpha-cholesta-8,14,24-trien-3beta-ol + Formate + 6 Oxidized ferredoxin + 4 H2O (R12323, EC 1.14.15.36). Catalysed by sterol 14alpha-demethylase: cyp51.
- Acyl-carrier protein + Malonyl-CoA <=> Malonyl-[acyl-carrier protein]. Malonyl-CoA + Acyl-carrier protein <=> CoA + Malonyl-[acyl-carrier protein] (R01626, EC 2.3.1.39). Catalysed by [acyl-carrier-protein] S-malonyltransferase: fabD2 (HKBT2_0682), fabD (HKBT2_2369).
- Links Long-chain acyl-[acyl-carrier protein] + Malonyl-[acyl-carrier protein] and Acyl-carrier protein + Long-chain 3-oxoacyl-[acyl-carrier protein]. Long-chain acyl-[acyl-carrier protein] + Malonyl-[acyl-carrier protein] <=> Long-chain 3-oxoacyl-[acyl-carrier protein] + CO2 + Acyl-carrier protein (R13258, EC 2.3.1.293). Catalysed by meromycolic acid 3-oxoacyl-[acyl-carrier protein] synthase I: HKBT2_2371.
- Links Very-long-chain acyl-[acyl-carrier protein] + Malonyl-[acyl-carrier protein] and Acyl-carrier protein + Very-long-chain 3-oxoacyl-[acyl-carrier protein]. Very-long-chain acyl-[acyl-carrier protein] + Malonyl-[acyl-carrier protein] <=> Very-long-chain 3-oxoacyl-[acyl-carrier protein] + CO2 + Acyl-carrier protein (R13262, EC 2.3.1.293). Catalysed by meromycolic acid 3-oxoacyl-[acyl-carrier protein] synthase I: HKBT2_2371.
- Ultra-long-chain mono-unsaturated acyl-[acyl-carrier protein] + Malonyl-[acyl-carrier protein] <=> Ultra-long-chain mono-unsaturated 3-oxo-fatty acyl-[acyl-carrier protein]. Ultra-long-chain mono-unsaturated acyl-[acyl-carrier protein] + Malonyl-[acyl-carrier protein] <=> Ultra-long-chain mono-unsaturated 3-oxo-fatty acyl-[acyl-carrier protein] + CO2 + Acyl-carrier protein (R13266, EC 2.3.1.293). Catalysed by meromycolic acid 3-oxoacyl-[acyl-carrier protein] synthase I: HKBT2_2371.
- Ultra-long-chain mono-unsaturated 3-oxo-fatty acyl-[acyl-carrier protein] <=> Ultra-long-chain mono-unsaturated (3R)-3-hydroxyacyl-[acyl-carrier protein]. Ultra-long-chain mono-unsaturated (3R)-3-hydroxyacyl-[acyl-carrier protein] + NADP+ <=> Ultra-long-chain mono-unsaturated 3-oxo-fatty acyl-[acyl-carrier protein] + NADPH + H+ (R13267, EC 1.1.1.-). Catalysed by meromycolic acid 3-oxoacyl-[acyl-carrier protein] reductase: fabG1 (HKBT2_1587).
- Ultra-long-chain mono-unsaturated (3R)-3-hydroxyacyl-[acyl-carrier protein] <=> Ultra-long-chain mono-unsaturated trans-2-enoyl-[acyl-carrier protein]. Ultra-long-chain mono-unsaturated (3R)-3-hydroxyacyl-[acyl-carrier protein] <=> Ultra-long-chain mono-unsaturated trans-2-enoyl-[acyl-carrier protein] + H2O (R13268, EC 4.2.1.-). Catalysed by meromycolic acid (3R)-3-hydroxyacyl-[acyl-carrier protein] dehydratase HadA: HKBT2_0668; meromycolic acid (3R)-3-hydroxyacyl-[acyl-carrier protein] dehydratase HadB: hadB (HKBT2_0669).
- Ultra-long-chain mono-unsaturated trans-2-enoyl-[acyl-carrier protein] <=> Ultra-long-chain mono-unsaturated acyl-[acyl-carrier protein]. Ultra-long-chain mono-unsaturated acyl-[acyl-carrier protein] + NAD+ <=> Ultra-long-chain mono-unsaturated trans-2-enoyl-[acyl-carrier protein] + NADH + H+ (R13269, EC 1.3.1.118). Catalysed by meromycolic acid enoyl-[acyl-carrier protein] reductase: inhA (HKBT2_1588).
- Ultra-long-chain di-unsaturated acyl-[acyl-carrier protein] + Malonyl-[acyl-carrier protein] <=> Ultra-long-chain di-unsaturated 3-oxo-fatty acyl-[acyl-carrier protein]. Ultra-long-chain di-unsaturated acyl-[acyl-carrier protein] + Malonyl-[acyl-carrier protein] <=> Ultra-long-chain di-unsaturated 3-oxo-fatty acyl-[acyl-carrier protein] + CO2 + Acyl-carrier protein (R13270, EC 2.3.1.294). Catalysed by meromycolic acid 3-oxoacyl-[acyl-carrier protein] synthase II: kasB (HKBT2_2372).
- Ultra-long-chain di-unsaturated 3-oxo-fatty acyl-[acyl-carrier protein] <=> Ultra-long-chain di-unsaturated (3R)-3-hydroxyacyl-[acyl-carrier protein]. Ultra-long-chain di-unsaturated (3R)-3-hydroxyacyl-[acyl-carrier protein] + NADP+ <=> Ultra-long-chain di-unsaturated 3-oxo-fatty acyl-[acyl-carrier protein] + NADPH + H+ (R13271, EC 1.1.1.-). Catalysed by meromycolic acid 3-oxoacyl-[acyl-carrier protein] reductase: fabG1.
- Ultra-long-chain di-unsaturated (3R)-3-hydroxyacyl-[acyl-carrier protein] <=> Ultra-long-chain di-unsaturated trans-2-enoyl-[acyl-carrier protein]. Ultra-long-chain di-unsaturated (3R)-3-hydroxyacyl-[acyl-carrier protein] <=> Ultra-long-chain di-unsaturated trans-2-enoyl-[acyl-carrier protein] + H2O (R13272, EC 4.2.1.-). Catalysed by meromycolic acid (3R)-3-hydroxyacyl-[acyl-carrier protein] dehydratase HadB: hadB; meromycolic acid (3R)-3-hydroxyacyl-[acyl-carrier protein] dehydratase HadC: HKBT2_0670; meromycolic acid (3R)-3-hydroxyacyl-[acyl-carrier protein] dehydratase HadD: HKBT2_0526.
- Ultra-long-chain di-unsaturated trans-2-enoyl-[acyl-carrier protein] <=> Ultra-long-chain di-unsaturated acyl-[acyl-carrier protein]. Ultra-long-chain di-unsaturated acyl-[acyl-carrier protein] + NAD+ <=> Ultra-long-chain di-unsaturated trans-2-enoyl-[acyl-carrier protein] + NADH + H+ (R13273, EC 1.3.1.118). Catalysed by meromycolic acid enoyl-[acyl-carrier protein] reductase: inhA.
- Acetyl-CoA <=> Malonyl-CoA. ATP + Acetyl-CoA + HCO3- <=> ADP + Orthophosphate + Malonyl-CoA (R00742, EC 6.4.1.2). Catalysed by acetyl-CoA carboxylase biotin carboxyl carrier protein: HKBT2_3402; acetyl-CoA/propionyl-CoA/long-chain acyl-CoA carboxylase, biotin carboxylase, biotin carboxyl carrier protein: accA3 (HKBT2_3470); acetyl-CoA/propionyl-CoA carboxylase carboxyl transferase subunit: accD6 (HKBT2_2373).
- Acetaldehyde <=> Acetate. Acetaldehyde + NAD+ + H2O <=> Acetate + NADH + H+ (R00710, EC 1.2.1.3). Catalysed by aldehyde dehydrogenase (NAD+): HKBT2_0158, HKBT2_0239, aldA (HKBT2_0808).
- Acetate <=> Acetyl-CoA. ATP + Acetate + CoA <=> AMP + Diphosphate + Acetyl-CoA (R00235, EC 6.2.1.1). Catalysed by acetyl-CoA synthetase: acs (HKBT2_3879).
- Propanoyl-CoA + Acetyl-CoA <=> 2-Methylacetoacetyl-CoA. Propanoyl-CoA + Acetyl-CoA <=> CoA + 2-Methylacetoacetyl-CoA (R00927, EC 2.3.1.16). Catalysed by acetyl-CoA acyltransferase: fadA5, fadA6, ltp1.
- cis-beta-D-Glucosyl-2-hydroxycinnamate <=> cis-2-Hydroxycinnamate. cis-beta-D-Glucosyl-2-hydroxycinnamate + H2O <=> cis-2-Hydroxycinnamate + D-Glucose (R04998, EC 3.2.1.21). Catalysed by beta-glucosidase: bglS (HKBT2_0201).
- Acetaldehyde <=> Acetate. Acetaldehyde + NADP+ + H2O <=> Acetate + NADPH + H+ (R00711, EC 1.2.1.-). Catalysed by aldehyde dehydrogenase: HKBT2_0476.
- Malonyl-CoA <=> Dodecanoyl-[acyl-carrier protein]. Malonyl-CoA + Acetyl-CoA <=> Dodecanoyl-[acyl-carrier protein] (R11671). Catalysed by 3-oxoacyl-[acyl-carrier protein] reductase: fabG4 (HKBT2_0259), fabG2 (HKBT2_1440), HKBT2_3769; [acyl-carrier-protein] S-malonyltransferase: fabD2, fabD.
- Pyruvate <=> Phosphoenolpyruvate. ATP + Pyruvate <=> ADP + Phosphoenolpyruvate (R00200, EC 2.7.1.40). Catalysed by pyruvate kinase: pykA (HKBT2_1713).
- Pyruvate <=> Acetyl-CoA. Pyruvate + CoA + NAD+ <=> Acetyl-CoA + CO2 + NADH + H+ (R00209, EC 1.2.1.104). Catalysed by pyruvate dehydrogenase E1 component: aceE (HKBT2_2366); dihydrolipoyl dehydrogenase: lpd; pyruvate dehydrogenase E2 component (dihydrolipoyllysine-residue acetyltransferase): dlaT (HKBT2_2337).
- Pyruvate <=> Acetyl-CoA. 2 Reduced ferredoxin + Acetyl-CoA + CO2 + 2 H+ <=> 2 Oxidized ferredoxin + Pyruvate + CoA (R01196, EC 1.2.7.11). Catalysed by 2-oxoglutarate/2-oxoacid ferredoxin oxidoreductase subunit alpha: HKBT2_2596; 2-oxoglutarate/2-oxoacid ferredoxin oxidoreductase subunit beta: HKBT2_2595.
- Oxaloacetate <=> Phosphoenolpyruvate. GTP + Oxaloacetate <=> GDP + Phosphoenolpyruvate + CO2 (R00431, EC 4.1.1.32). Catalysed by phosphoenolpyruvate carboxykinase (GTP): pckA (HKBT2_0227).
- Oxaloacetate <=> Phosphoenolpyruvate. ITP + Oxaloacetate <=> IDP + Phosphoenolpyruvate + CO2 (R00726, EC 4.1.1.32). Catalysed by phosphoenolpyruvate carboxykinase (GTP): pckA.
- Sinapyl alcohol <=> Syringyl lignin (R03919, EC 1.11.1.21). Catalysed by catalase-peroxidase: katG (HKBT2_2008).
- Dopamine <=> 3,4-Dihydroxyphenylacetaldehyde. Dopamine + H2O + Oxygen <=> 3,4-Dihydroxyphenylacetaldehyde + Ammonia + Hydrogen peroxide (R04300, EC 1.4.3.4). Catalysed by monoamine oxidase: aofH (HKBT2_3340).
- L-Tyrosine <=> 3-(4-Hydroxyphenyl)pyruvate. L-Tyrosine + 2-Oxoglutarate <=> 3-(4-Hydroxyphenyl)pyruvate + L-Glutamate (R00734, EC 2.6.1.9). Catalysed by histidinol-phosphate aminotransferase: hisC1, cobC, hisC2.
- Coniferyl alcohol <=> Guaiacyl lignin (R02596, EC 1.11.1.21). Catalysed by catalase-peroxidase: katG.
- 4-Coumaryl alcohol <=> p-Hydroxyphenyl lignin (R04007, EC 1.11.1.21). Catalysed by catalase-peroxidase: katG.
- Isopentenyl diphosphate + Geranyl diphosphate <=> 2-cis,6-trans-Farnesyl diphosphate. Geranyl diphosphate + Isopentenyl diphosphate <=> 2-cis,6-trans-Farnesyl diphosphate + Diphosphate (R08528, EC 2.5.1.68). Catalysed by short-chain Z-isoprenyl diphosphate synthase: HKBT2_1153.
- 2-cis,6-trans-Farnesyl diphosphate <=> trans,octacis-Decaprenyl diphosphate. 2-cis,6-trans-Farnesyl diphosphate + 7 Isopentenyl diphosphate <=> trans,octacis-Decaprenyl diphosphate + 7 Diphosphate (R09244, EC 2.5.1.86). Catalysed by trans,polycis-decaprenyl diphosphate synthase: HKBT2_2494.
- Dimethylallyl diphosphate <=> tRNA containing 6-isopentenyladenosine. Dimethylallyl diphosphate + tRNA adenine <=> Diphosphate + tRNA containing 6-isopentenyladenosine (R01122, EC 2.5.1.75). Catalysed by tRNA dimethylallyltransferase: miaA (HKBT2_2873).
- Dimethylallyl diphosphate <=> 1-Hydroxy-2-methyl-2-butenyl 4-diphosphate. Dimethylallyl diphosphate + 2 Oxidized ferredoxin + H2O <=> 1-Hydroxy-2-methyl-2-butenyl 4-diphosphate + 2 Reduced ferredoxin + 2 H+ (R08210, EC 1.17.7.4). Catalysed by 4-hydroxy-3-methylbut-2-en-1-yl diphosphate reductase: ispH, lytB1.
- 2,3-Dihydroxybenzoate <=> Enterochelin. 6 ATP + 3 2,3-Dihydroxybenzoate + 3 L-Serine <=> Enterochelin + 6 AMP + 6 Diphosphate (R07644, EC 6.3.2.14). Catalysed by enterobactin synthetase component D / holo-[acyl-carrier protein] synthase: HKBT2_2943.
- Isochorismate <=> Salicylate. Isochorismate <=> Salicylate + Pyruvate (R06602, EC 4.2.99.21). Catalysed by salicylate synthetase: mbtI (HKBT2_2519).
- L-Valine <=> 3-Methyl-2-oxobutanoic acid. L-Valine + Pyruvate <=> 3-Methyl-2-oxobutanoic acid + L-Alanine (R01215, EC 2.6.1.66). Catalysed by alanine-synthesizing transaminase: aspC (HKBT2_0353).
- 2-Oxoglutarate <=> Succinyl-CoA. 2 Reduced ferredoxin + Succinyl-CoA + CO2 + 2 H+ <=> 2 Oxidized ferredoxin + 2-Oxoglutarate + CoA (R01197, EC 1.2.7.11, 1.2.7.3). Catalysed by 2-oxoglutarate/2-oxoacid ferredoxin oxidoreductase subunit alpha: HKBT2_2596; 2-oxoglutarate/2-oxoacid ferredoxin oxidoreductase subunit beta: HKBT2_2595.
- 2-Oxoglutarate <=> Succinyl-CoA. 2-Oxoglutarate + CoA + NAD+ <=> Succinyl-CoA + CO2 + NADH + H+ (R08549, EC 1.2.1.105). Catalysed by dihydrolipoyl dehydrogenase: lpd; multifunctional 2-oxoglutarate metabolism enzyme: kgd (HKBT2_1332).
- L-Glutamate <=> 2-Oxoglutarate. 2 L-Glutamate + NADP+ <=> L-Glutamine + 2-Oxoglutarate + NADPH + H+ (R00114, EC 1.4.1.13). Catalysed by glutamate synthase (NADPH) large chain: gltB (HKBT2_4084); glutamate synthase (NADPH) small chain: gltD (HKBT2_4083).
- L-Glutamate <=> L-Glutamyl 5-phosphate. ATP + L-Glutamate <=> ADP + L-Glutamyl 5-phosphate (R00239, EC 2.7.2.11). Catalysed by glutamate 5-kinase: proB (HKBT2_2581).
- L-Glutamate <=> N-Acetyl-L-glutamate. Acetyl-CoA + L-Glutamate <=> CoA + N-Acetyl-L-glutamate (R00259, EC 2.3.1.1). Catalysed by amino-acid N-acetyltransferase: HKBT2_2894; glutamate N-acetyltransferase / amino-acid N-acetyltransferase: argJ (HKBT2_1750); N-acetylglutamate synthase: HKBT2_0445.
- N-Acetyl-L-glutamate <=> N-Acetyl-L-glutamate 5-phosphate. ATP + N-Acetyl-L-glutamate <=> ADP + N-Acetyl-L-glutamate 5-phosphate (R02649, EC 2.7.2.8). Catalysed by acetylglutamate kinase: argB (HKBT2_1751).
- Uroporphyrinogen I <=> Coproporphyrinogen I. Uroporphyrinogen I <=> Coproporphyrinogen I + 4 CO2 (R04972, EC 4.1.1.37). Catalysed by uroporphyrinogen decarboxylase: hemE.
- Coproporphyrinogen III <=> Coproporphyrin III. Coproporphyrinogen III + 3 Oxygen <=> Coproporphyrin III + 3 Hydrogen peroxide (R04178, EC 1.3.3.15). Catalysed by protoporphyrinogen/coproporphyrinogen III oxidase: hemY.
- Protoporphyrin <=> Magnesium protoporphyrin. ATP + Protoporphyrin + Magnesium cation + H2O <=> ADP + Orthophosphate + Magnesium protoporphyrin + 2 H+ (R03877, EC 6.6.1.1). Catalysed by magnesium chelatase subunit D: HKBT2_2998; magnesium chelatase subunit I: HKBT2_1009.
- Heme <=> Heme O. Heme + H2O + trans,trans-Farnesyl diphosphate <=> Heme O + Diphosphate (R07411, EC 2.5.1.141). Catalysed by heme o synthase: ctaB (HKBT2_1552).
- Heme O <=> Heme A. Heme O + H2O + 2 Acceptor <=> Heme A + 2 Reduced acceptor (R07412, EC 1.17.99.9). Catalysed by heme a synthase: HKBT2_1557.
- 3-Phospho-D-glycerate <=> 3-Phospho-D-glyceroyl phosphate. ATP + 3-Phospho-D-glycerate <=> ADP + 3-Phospho-D-glyceroyl phosphate (R01512, EC 2.7.2.3). Catalysed by phosphoglycerate kinase: pgk (HKBT2_1533).
- 3-Phospho-D-glycerate <=> 3-Phosphonooxypyruvate. 3-Phospho-D-glycerate + NAD+ <=> 3-Phosphonooxypyruvate + NADH + H+ (R01513, EC 1.1.1.95). Catalysed by D-3-phosphoglycerate dehydrogenase / 2-oxoglutarate reductase: serA2 (HKBT2_0765), serA1 (HKBT2_3151).
- L-Serine <=> Pyruvate. L-Serine <=> Pyruvate + Ammonia (R00220, EC 4.3.1.17, 4.3.1.19). Catalysed by L-serine dehydratase: sdaA (HKBT2_0076); threonine dehydratase: ilvA (HKBT2_1669).
- L-Serine <=> O-Phospho-L-serine. O-Phospho-L-serine + H2O <=> L-Serine + Orthophosphate (R00582, EC 3.1.3.3). Catalysed by phosphoserine phosphatase: serB2 (HKBT2_3202).
- O-Phospho-L-serine <=> 3-Phosphonooxypyruvate. O-Phospho-L-serine + 2-Oxoglutarate <=> 3-Phosphonooxypyruvate + L-Glutamate (R04173, EC 2.6.1.52). Catalysed by phosphoserine aminotransferase: serC (HKBT2_0928).
- L-Serine <=> L-Cysteine. L-Serine + Hydrogen sulfide <=> L-Cysteine + H2O (R00891, EC 4.2.1.22). Catalysed by cystathionine beta-synthase: cbs (HKBT2_1143).
- L-Serine <=> L-Cystathionine. L-Serine + L-Homocysteine <=> L-Cystathionine + H2O (R01290, EC 4.2.1.22). Catalysed by cystathionine beta-synthase: cbs.
- L-Cystathionine <=> L-Homocysteine. L-Cystathionine + H2O <=> L-Homocysteine + Ammonia + Pyruvate (R01286, EC 4.4.1.13). Catalysed by cysteine-S-conjugate beta-lyase: HKBT2_0080, HKBT2_2416.
- L-Homocysteine <=> L-Methionine. 5-Methyltetrahydrofolate + L-Homocysteine <=> Tetrahydrofolate + L-Methionine (R00946, EC 2.1.1.13). Catalysed by 5-methyltetrahydrofolate--homocysteine methyltransferase: metH (HKBT2_2243).
- 2-(2'-Methylthio)ethylmalic acid <=> 3-(2'-Methylthio)ethylmalic acid (R08620, EC 4.2.1.170). Catalysed by 3-isopropylmalate/(R)-2-methylmalate dehydratase large subunit: leuC.
- 2-Oxo-5-methylthiopentanoic acid <=> Homomethionine. 2-Oxo-5-methylthiopentanoic acid + L-Amino acid <=> Homomethionine + 2-Oxo acid (R08622, EC 2.6.1.-). Catalysed by branched-chain amino acid aminotransferase: ilvE.
- L-Homocysteine <=> L-Methionine. 5-Methyltetrahydropteroyltri-L-glutamate + L-Homocysteine <=> Tetrahydropteroyltri-L-glutamate + L-Methionine (R04405, EC 2.1.1.14). Catalysed by 5-methyltetrahydropteroyltriglutamate--homocysteine methyltransferase: HKBT2_1206.
- L-Homocysteine <=> L-Methionine. S-Methyl-L-methionine + L-Homocysteine <=> 2 L-Methionine (R11063, EC 2.1.1.10). Catalysed by homocysteine S-methyltransferase: mmuM (HKBT2_2599).
- D-Glycerate <=> 2-Phospho-D-glycerate. D-Glycerate + ATP <=> 2-Phospho-D-glycerate + ADP (R08572, EC 2.7.1.165). Catalysed by glycerate 2-kinase: HKBT2_2327.
- 2-Phospho-D-glycerate <=> Phosphoenolpyruvate. 2-Phospho-D-glycerate <=> Phosphoenolpyruvate + H2O (R00658, EC 4.2.1.11). Catalysed by enolase 1/2/3: HKBT2_1080.
- 2-Phospho-D-glycerate <=> 3-Phospho-D-glycerate (R01518, EC 5.4.2.11). Catalysed by 2,3-bisphosphoglycerate-dependent phosphoglycerate mutase: gpm1 (HKBT2_0509).
- Ammonia <=> L-Glutamine. L-Glutamine + H2O <=> L-Glutamate + Ammonia (R00256, EC 3.5.1.2, 6.3.5.5). Catalysed by carbamoyl-phosphate synthase large subunit: carB; carbamoyl-phosphate synthase small subunit: carA; phosphoribosylformylglycinamidine synthase subunit PurQ / glutaminase: purG (HKBT2_0830).
- L-Proline <=> (S)-1-Pyrroline-5-carboxylate. L-Proline + NAD+ <=> (S)-1-Pyrroline-5-carboxylate + NADH + H+ (R01248, EC 1.5.1.2). Catalysed by pyrroline-5-carboxylate reductase: proC (HKBT2_0521).
- L-Proline <=> (S)-1-Pyrroline-5-carboxylate. L-Proline + NADP+ <=> (S)-1-Pyrroline-5-carboxylate + NADPH + H+ (R01251, EC 1.5.1.2). Catalysed by pyrroline-5-carboxylate reductase: proC.
- L-Proline <=> (S)-1-Pyrroline-5-carboxylate. L-Proline + Quinone <=> (S)-1-Pyrroline-5-carboxylate + Hydroquinone (R01253, EC 1.5.5.2). Catalysed by proline dehydrogenase: HKBT2_1270.
- ATP + Glycerol <=> ADP + sn-Glycerol 3-phosphate (R00847, EC 2.7.1.30). Catalysed by glycerol kinase: glpK1 (HKBT2_3910), glpK2 (HKBT2_3911).
- Links sn-Glycerol 3-phosphate and Glycerol. sn-Glycerol 3-phosphate + H2O <=> Glycerol + Orthophosphate (R00841, EC 3.1.3.21). Catalysed by glycerol-1-phosphatase: HKBT2_1790.
- Links 1-Acylglycerol and Glycerol. 1-Acylglycerol + H2O <=> Glycerol + Fatty acid (R01351, EC 3.1.1.23). Catalysed by acylglycerol lipase: HKBT2_0197.
- Links D-Glyceraldehyde and D-Glycerate. D-Glyceraldehyde + NAD+ + H2O <=> D-Glycerate + NADH + H+ (R01752, EC 1.2.1.3). Catalysed by aldehyde dehydrogenase (NAD+): HKBT2_0158, HKBT2_0239, aldA.
- Links Triacylglycerol and 1,2-Diacyl-sn-glycerol. Triacylglycerol + H2O <=> 1,2-Diacyl-sn-glycerol + Fatty acid (R02250, EC 3.1.1.3). Catalysed by triacylglycerol lipase: HKBT2_3258.
- Phosphatidate <=> CDP-diacylglycerol. CDP-diacylglycerol + H2O <=> CMP + Phosphatidate (R01797, EC 3.6.1.26). Catalysed by CDP-diacylglycerol pyrophosphatase: cdh (HKBT2_2412).
- CDP-diacylglycerol <=> Phosphatidylserine. CDP-diacylglycerol + L-Serine <=> CMP + Phosphatidylserine (R01800, EC 2.7.8.8). Catalysed by CDP-diacylglycerol---serine O-phosphatidyltransferase: pssA (HKBT2_0453).
- Phosphatidylserine <=> Phosphatidylethanolamine. Phosphatidylserine <=> Phosphatidylethanolamine + CO2 (R02055, EC 4.1.1.65). Catalysed by phosphatidylserine decarboxylase: psd (HKBT2_0454).
- Phosphatidate <=> CDP-diacylglycerol. CTP + Phosphatidate <=> Diphosphate + CDP-diacylglycerol (R01799, EC 2.7.7.41). Catalysed by phosphatidate cytidylyltransferase: cdsA (HKBT2_3031).
- Phosphatidate <=> 1-Acyl-sn-glycerol 3-phosphate. Phosphatidate + CoA <=> 1-Acyl-sn-glycerol 3-phosphate + Acyl-CoA (R02241, EC 2.3.1.51). Catalysed by 1-acyl-sn-glycerol-3-phosphate acyltransferase: HKBT2_2303.
- Phosphatidylcholine <=> 1,2-Diacyl-sn-glycerol. Phosphatidylcholine + H2O <=> 1,2-Diacyl-sn-glycerol + Choline phosphate (R01312, EC 3.1.4.3). Catalysed by phospholipase C: plcC (HKBT2_2480), plcB (HKBT2_2481), plcA (HKBT2_2482).
- 1,2-Diacyl-sn-glycerol <=> Phosphatidate. ATP + 1,2-Diacyl-sn-glycerol <=> ADP + Phosphatidate (R02240, EC 2.7.1.107). Catalysed by diacylglycerol kinase (ATP): HKBT2_2378.
- Links Triacylglycerol and 1,2-Diacyl-sn-glycerol. Triacylglycerol + CoA <=> 1,2-Diacyl-sn-glycerol + Acyl-CoA (R02251, EC 2.3.1.20). Catalysed by wax synthase / diacylglycerol O-acyltransferase: HKBT2_0237, HKBT2_0942, HKBT2_1522, HKBT2_2408, HKBT2_2624, HKBT2_3247, HKBT2_3248, HKBT2_3298, HKBT2_3417, HKBT2_3566, HKBT2_3689, HKBT2_3952, HKBT2_3959; diacylglycerol O-acyltransferase / trehalose O-mycolyltransferase / mycolyltransferase Ag85: fbpC (HKBT2_0139), fbpB (HKBT2_1983), fbpA (HKBT2_4026).
- Phosphatidylethanolamine <=> 1,2-Diacyl-sn-glycerol. Phosphatidylethanolamine + H2O <=> 1,2-Diacyl-sn-glycerol + Ethanolamine phosphate (R02052, EC 3.1.4.3). Catalysed by phospholipase C: plcC, plcB, plcA.
- ADP <=> ATP. ATP + NDP <=> ADP + Nucleoside triphosphate (R00331, EC 2.7.4.6). Catalysed by nucleoside-diphosphate kinase: ndk (HKBT2_2587).
- L-Ornithine <=> L-Glutamate 5-semialdehyde. L-Ornithine + 2-Oxoglutarate <=> L-Glutamate 5-semialdehyde + L-Glutamate (R00667, EC 2.6.1.13). Catalysed by ornithine--oxo-acid transaminase: rocD1 (HKBT2_2450).
- L-Glutamate 5-semialdehyde <=> L-Glutamyl 5-phosphate. L-Glutamate 5-semialdehyde + Orthophosphate + NADP+ <=> L-Glutamyl 5-phosphate + NADPH + H+ (R03313, EC 1.2.1.41). Catalysed by glutamate-5-semialdehyde dehydrogenase: proA (HKBT2_2565).
- N-Acetyl-L-glutamate 5-semialdehyde <=> N-Acetyl-L-glutamate 5-phosphate. N-Acetyl-L-glutamate 5-semialdehyde + Orthophosphate + NADP+ <=> N-Acetyl-L-glutamate 5-phosphate + NADPH + H+ (R03443, EC 1.2.1.38). Catalysed by N-acetyl-gamma-glutamyl-phosphate reductase: argC (HKBT2_1749).
- S-Adenosylmethioninamine + Putrescine <=> Spermidine. S-Adenosylmethioninamine + Putrescine <=> 5'-Methylthioadenosine + Spermidine (R01920, EC 2.5.1.16). Catalysed by spermidine synthase: speE (HKBT2_2746).
- sn-Glycerol 3-phosphate <=> Glycerone phosphate. sn-Glycerol 3-phosphate + NAD+ <=> Glycerone phosphate + NADH + H+ (R00842, EC 1.1.1.94). Catalysed by glycerol-3-phosphate dehydrogenase (NAD(P)+): HKBT2_0588, gpdA2 (HKBT2_3137).
- sn-Glycerol 3-phosphate <=> Glycerone phosphate. sn-Glycerol 3-phosphate + NADP+ <=> Glycerone phosphate + NADPH + H+ (R00844, EC 1.1.1.94). Catalysed by glycerol-3-phosphate dehydrogenase (NAD(P)+): HKBT2_0588, gpdA2.
- sn-Glycerol 3-phosphate <=> Glycerone phosphate. sn-Glycerol 3-phosphate + FAD <=> Glycerone phosphate + FADH2 (R00848, EC 1.1.5.3). Catalysed by glycerol-3-phosphate dehydrogenase: glpD1 (HKBT2_2375), glpD2 (HKBT2_3487).
